Cupriavidus_1 (cgj-tang/MAMBO_MCMC_run): Pyruvate metabolism
Organism: an organism or community that the file does not name
11 reactions and 14 genes.
The model file names no subsystems; reactions are grouped by the subsystem or pathway that their identifiers have in BiGG, VMH, KEGG or MetaCyc, so a group may be only a fragment of its pathway.

- (R)-S-Lactoylglutathione <-> GSH + 2-Oxopropanal in the cytosol_0. S Lactoylglutathione methylglyoxal lyase isomerizing (EC 4.4.1.5), encoded by kb|g.1152.peg.6513.
- H2O + NAD + L-Lactaldehyde <-> NADH + 2 H+ + L-Lactate in the cytosol_0. (S)-lactaldehyde:NAD+ oxidoreductase (EC 1.2.1.-, 1.2.1.21, 1.2.1.22), encoded by kb|g.1152.peg.3837.
- 2 Cytochrome c3+ + L-Lactate <-> Pyruvate + 2 H+ + 2 Cytochrome c2+ in the cytosol_0. (S)-Lactate:ferricytochrome-c 2-oxidoreductase (EC 1.1.2.3), encoded by (kb|g.1152.peg.5178) or (kb|g.1152.peg.5380) or (kb|g.1152.peg.4731).
- 2 Cytochrome c3+ + D-Lactate <-> Pyruvate + 2 H+ + 2 Cytochrome c2+ in the cytosol_0. Lactate ferricytochrome c 2 oxidoreductase (EC 1.1.2.4), encoded by (kb|g.1152.peg.1635) or (kb|g.1152.peg.1480).
- H2O + ATP + Pyruvate -> Phosphate + AMP + Phosphoenolpyruvate + H+ in the cytosol_0. ATP:pyruvate,water phosphotransferase (EC 2.7.9.2), encoded by kb|g.1152.peg.1112.
- Phosphate + Oxaloacetate + 2 H+ <-> H2O + CO2 + Phosphoenolpyruvate in the cytosol_0. Orthophosphate:oxaloacetate carboxyl-lyase (phosphorylating) (EC 4.1.1.31), encoded by kb|g.1152.peg.2224.
- NAD + D-Lactate <-> NADH + Pyruvate + H+ in the cytosol_0. Lactate NAD oxidoreductase (EC 1.1.1.28), encoded by (kb|g.1152.peg.1635) or (kb|g.1152.peg.1480).
- H2O + Acetyl-CoA + Glyoxalate -> CoA + H+ + L-Malate in the cytosol_0. L-Malate glyoxylate-lyase (CoA-acetylating) (EC 2.3.3.9, 4.1.3.2), encoded by kb|g.1152.peg.1224.
- NADP + L-Malate -> NADPH + CO2 + Pyruvate in the cytosol_0. (S)-Malate:NADP+ oxidoreductase(oxaloacetate-decarboxylating) (EC 1.1.1.40), encoded by (kb|g.1152.peg.249) or (kb|g.1152.peg.2667).
- H2O + (R)-S-Lactoylglutathione -> GSH + H+ + D-Lactate in the cytosol_0. S-(2-Hydroxyacyl)glutathione hydrolase (EC 3.1.2.6), encoded by kb|g.1152.peg.2209.
- H2O + Acetylphosphate -> Phosphate + Acetate + 2 H+ in the cytosol_0. Acetyl phosphate phosphohydrolase (EC 3.6.1.7), encoded by kb|g.1152.peg.3926.

Genes: kb|g.1152.peg.6513, kb|g.1152.peg.3837, kb|g.1152.peg.1224, kb|g.1152.peg.2209, kb|g.1152.peg.249, kb|g.1152.peg.2667, kb|g.1152.peg.2224, kb|g.1152.peg.3926, kb|g.1152.peg.1635, kb|g.1152.peg.1480, kb|g.1152.peg.1112, kb|g.1152.peg.5178, kb|g.1152.peg.5380, kb|g.1152.peg.4731